BiGGr 562_55296: Cofactor and Prosthetic Group Metabolism
Organism: Escherichia coli (genome 562.55296)
5 reactions and 7 genes.
The model file names no subsystems; reactions are grouped by the subsystem or pathway that their identifiers have in BiGG, VMH, KEGG or MetaCyc, so a group may be only a fragment of its pathway.

1. riboflavin synthase (RBFSa_1)
   5-amino-6-(D-ribitylamino)uracil + (2S)-2-hydroxy-3-oxobutyl phosphate(2-) -> 6,7-dimethyl-8-(1-D-ribityl)lumazine + 2 H2O + phosphate  (cytosol)
   Genes: HPMMEPBK_04127

2. pyridoxal kinase (PYDXK_1)
   ATP(4-) + pyridoxal -> ADP(3-) + hydron + pyridoxal 5'-phosphate(2-)  (cytosol)
   Genes: HPMMEPBK_01580 or HPMMEPBK_00733

3. superoxide dismutase (SPODM_1)
   2 hydron + 2 superoxide -> hydrogen peroxide + dioxygen  (cytosol)
   Genes: HPMMEPBK_03210 or HPMMEPBK_00754

4. hydroxyethylthiazole kinase (HETZK_1)
   5-(2-hydroxyethyl)-4-methylthiazole + ATP(4-) -> 4-methyl-5-(2-phosphonatooxyethyl)thiazole(2-) + ADP(3-) + hydron  (cytosol)
   Genes: HPMMEPBK_01222

5. phosphopantothenate-cysteine ligase (PPNCL2_1)
   (R)-4'-phosphonatopantothenate(3-) + CTP(4-) + L-cysteine zwitterion -> N-[(R)-4-phosphonatopantothenoyl]-L-cysteinate(3-) + cytidine 5'-monophosphate(2-) + hydron + diphosphate(3-)  (cytosol)
   Genes: HPMMEPBK_02924